A KEGG organism pathway
Organism: Pseudanabaena sp. ABRG5-3 (Prokaryotes > Bacteria > Cyanobacteriota > Pseudanabaena) (part 3 of 3)
Projected from a reference pathway through KEGG orthologs, so not all of it need apply to this organism.

[Further reactions]
- Phosphatidate <=> CDP-diacylglycerol. CTP + Phosphatidate <=> Diphosphate + CDP-diacylglycerol (R01799, EC 2.7.7.41). Catalysed by phosphatidate cytidylyltransferase: cdsA (ABRG53_1017), cdsA (ABRG53_d051).
- Phosphatidate <=> 1-Acyl-sn-glycerol 3-phosphate. Phosphatidate + CoA <=> 1-Acyl-sn-glycerol 3-phosphate + Acyl-CoA (R02241, EC 2.3.1.51). Catalysed by 1-acyl-sn-glycerol-3-phosphate acyltransferase: plsC (ABRG53_4063).
- 1,2-Diacyl-sn-glycerol <=> Phosphatidate. ATP + 1,2-Diacyl-sn-glycerol <=> ADP + Phosphatidate (R02240, EC 2.7.1.107). Catalysed by diacylglycerol kinase (ATP): dgkA (ABRG53_2784), ABRG53_3470.
- Links 1,2-Diacyl-sn-glycerol and Sulfoquinovosyldiacylglycerol. UDP-6-sulfoquinovose + 1,2-Diacyl-sn-glycerol <=> Sulfoquinovosyldiacylglycerol + UDP (R06867). Catalysed by sulfoquinovosyltransferase: ABRG53_1121.
- ADP <=> ATP. ATP + NDP <=> ADP + Nucleoside triphosphate (R00331, EC 2.7.4.6). Catalysed by nucleoside-diphosphate kinase: ndk (ABRG53_3984).
- L-Glutamate 5-semialdehyde <=> L-Glutamyl 5-phosphate. L-Glutamate 5-semialdehyde + Orthophosphate + NADP+ <=> L-Glutamyl 5-phosphate + NADPH + H+ (R03313, EC 1.2.1.41). Catalysed by glutamate-5-semialdehyde dehydrogenase: ABRG53_1229, ABRG53_2403.
- N-Acetyl-L-glutamate 5-semialdehyde <=> N-Acetyl-L-glutamate 5-phosphate. N-Acetyl-L-glutamate 5-semialdehyde + Orthophosphate + NADP+ <=> N-Acetyl-L-glutamate 5-phosphate + NADPH + H+ (R03443, EC 1.2.1.38). Catalysed by N-acetyl-gamma-glutamyl-phosphate reductase: argC (ABRG53_2471).
- S-Adenosylmethioninamine + Putrescine <=> Spermidine. S-Adenosylmethioninamine + Putrescine <=> 5'-Methylthioadenosine + Spermidine (R01920, EC 2.5.1.16). Catalysed by spermidine synthase: speE (ABRG53_2344).
- L-Ornithine <=> L-Proline. L-Ornithine <=> L-Proline + Ammonia (R00671, EC 4.3.1.12). Catalysed by arginine dihydrolase / ornithine cyclodeaminase: ABRG53_1101.
- sn-Glycerol 3-phosphate <=> Glycerone phosphate. sn-Glycerol 3-phosphate + NAD+ <=> Glycerone phosphate + NADH + H+ (R00842, EC 1.1.1.94). Catalysed by glycerol-3-phosphate dehydrogenase (NAD(P)+): gpsA (ABRG53_1572).
- sn-Glycerol 3-phosphate <=> Glycerone phosphate. sn-Glycerol 3-phosphate + NADP+ <=> Glycerone phosphate + NADPH + H+ (R00844, EC 1.1.1.94). Catalysed by glycerol-3-phosphate dehydrogenase (NAD(P)+): gpsA.
- sn-Glycerol 3-phosphate <=> 1-Acyl-sn-glycerol 3-phosphate. Acyl phosphate + sn-Glycerol 3-phosphate <=> 1-Acyl-sn-glycerol 3-phosphate + Orthophosphate (R12241, EC 2.3.1.275). Catalysed by acyl phosphate:glycerol-3-phosphate acyltransferase: ABRG53_1084.
- D-Ribulose 5-phosphate <=> D-Xylulose 5-phosphate (R01529, EC 5.1.3.1). Catalysed by ribulose-phosphate 3-epimerase: rpe (ABRG53_2895).
- 2-Polyprenyl-6-methoxyphenol <=> 2-Polyprenyl-6-methoxy-1,4-benzoquinone. 2-Polyprenyl-6-methoxyphenol + Oxygen <=> 2-Polyprenyl-6-methoxy-1,4-benzoquinone + H2O (R08773, EC 1.14.13.-). Catalysed by 2-octaprenyl-6-methoxyphenol hydroxylase: ubiH.
- D-Fructose 6-phosphate <=> D-Fructose 1,6-bisphosphate. ATP + D-Fructose 6-phosphate <=> ADP + D-Fructose 1,6-bisphosphate (R00756, EC 2.7.1.11). Catalysed by ATP-dependent phosphofructokinase / diphosphate-dependent phosphofructokinase: pfkA (ABRG53_1615), pfkA (ABRG53_4007).
- D-Fructose 1,6-bisphosphate <=> Glycerone phosphate + D-Glyceraldehyde 3-phosphate (R01068, EC 4.1.2.13). Catalysed by fructose-bisphosphate aldolase, class II: fbaA (ABRG53_2742).
- D-Glyceraldehyde 3-phosphate <=> Glycerone phosphate (R01015, EC 5.3.1.1). Catalysed by triosephosphate isomerase (TIM): tpiA (ABRG53_0163).
- D-Glyceraldehyde 3-phosphate <=> 3-Phospho-D-glyceroyl phosphate. D-Glyceraldehyde 3-phosphate + Orthophosphate + NAD+ <=> 3-Phospho-D-glyceroyl phosphate + NADH + H+ (R01061, EC 1.2.1.12, 1.2.1.59). Catalysed by glyceraldehyde 3-phosphate dehydrogenase (phosphorylating): gap1 (ABRG53_3935); glyceraldehyde-3-phosphate dehydrogenase (NAD(P)+) (phosphorylating): gap2 (ABRG53_3610).
- D-Glyceraldehyde 3-phosphate <=> 3-Phospho-D-glyceroyl phosphate. D-Glyceraldehyde 3-phosphate + Orthophosphate + NADP+ <=> 3-Phospho-D-glyceroyl phosphate + NADPH + H+ (R01063, EC 1.2.1.59). Catalysed by glyceraldehyde-3-phosphate dehydrogenase (NAD(P)+) (phosphorylating): gap2.
- D-Glyceraldehyde 3-phosphate + D-Fructose 6-phosphate <=> D-Erythrose 4-phosphate + D-Xylulose 5-phosphate. D-Fructose 6-phosphate + D-Glyceraldehyde 3-phosphate <=> D-Erythrose 4-phosphate + D-Xylulose 5-phosphate (R01067, EC 2.2.1.1). Catalysed by transketolase: tktA (ABRG53_2260).
- D-Glyceraldehyde 3-phosphate + Sedoheptulose 7-phosphate <=> D-Xylulose 5-phosphate + D-Ribose 5-phosphate. Sedoheptulose 7-phosphate + D-Glyceraldehyde 3-phosphate <=> D-Ribose 5-phosphate + D-Xylulose 5-phosphate (R01641, EC 2.2.1.1). Catalysed by transketolase: tktA.
- D-Ribose 5-phosphate <=> 5-Phospho-alpha-D-ribose 1-diphosphate. ATP + D-Ribose 5-phosphate <=> AMP + 5-Phospho-alpha-D-ribose 1-diphosphate (R01049, EC 2.7.6.1). Catalysed by ribose-phosphate pyrophosphokinase: ABRG53_0970.
- D-Ribose 5-phosphate <=> D-Ribulose 5-phosphate (R01056, EC 5.3.1.6). Catalysed by ribose 5-phosphate isomerase A: rpiA (ABRG53_0927).
- D-Glyceraldehyde 3-phosphate + Sedoheptulose 7-phosphate <=> D-Erythrose 4-phosphate + D-Fructose 6-phosphate. Sedoheptulose 7-phosphate + D-Glyceraldehyde 3-phosphate <=> D-Erythrose 4-phosphate + D-Fructose 6-phosphate (R08575, EC 2.2.1.2). Catalysed by transaldolase: tal (ABRG53_0676).
- D-Fructose 6-phosphate <=> D-Fructose 1,6-bisphosphate. D-Fructose 1,6-bisphosphate + H2O <=> D-Fructose 6-phosphate + Orthophosphate (R00762, EC 3.1.3.11). Catalysed by fructose-1,6-bisphosphatase I: fbp (ABRG53_0881); fructose-1,6-bisphosphatase II / sedoheptulose-1,7-bisphosphatase: glpX (ABRG53_1983).
- D-Fructose 6-phosphate <=> D-Fructose 1,6-bisphosphate. Diphosphate + D-Fructose 6-phosphate <=> Orthophosphate + D-Fructose 1,6-bisphosphate (R00764, EC 2.7.1.90). Catalysed by ATP-dependent phosphofructokinase / diphosphate-dependent phosphofructokinase: pfkA.
- 2-Oxoadipate <=> Glutaryl-CoA. 2-Oxoadipate + CoA + NAD+ <=> Glutaryl-CoA + CO2 + NADH + H+ (R01933, EC 1.2.1.-). Catalysed by dihydrolipoyl dehydrogenase: ABRG53_2687.
- Indole <=> L-Tryptophan. L-Serine + Indole <=> L-Tryptophan + H2O (R00674, EC 4.2.1.20). Catalysed by tryptophan synthase alpha chain: trpA; tryptophan synthase beta chain: trpB.
- L-Arginine <=> Agmatine. L-Arginine <=> Agmatine + CO2 (R00566, EC 4.1.1.19). Catalysed by arginine decarboxylase: speA (ABRG53_1610).
- Agmatine <=> N-Carbamoylputrescine. Agmatine + H2O <=> N-Carbamoylputrescine + Ammonia (R01416, EC 3.5.3.12). Catalysed by agmatine deiminase: ABRG53_3778.
- Isocitrate <=> Oxalosuccinate. Isocitrate + NADP+ <=> Oxalosuccinate + NADPH + H+ (R01899, EC 1.1.1.42). Catalysed by isocitrate dehydrogenase: ABRG53_f053.
- Oxalosuccinate <=> 2-Oxoglutarate. Oxalosuccinate <=> 2-Oxoglutarate + CO2 (R00268, EC 1.1.1.42). Catalysed by isocitrate dehydrogenase: ABRG53_f053.
- D-Glucose 1-phosphate <=> alpha-D-Glucose 6-phosphate (R00959, EC 5.4.2.2). Catalysed by phosphoglucomutase: pgm (ABRG53_1006).
- alpha-D-Glucose 6-phosphate <=> beta-D-Glucose 6-phosphate (R02739, EC 5.3.1.9). Catalysed by glucose-6-phosphate isomerase: ABRG53_2960.
- beta-D-Glucose 6-phosphate <=> D-Glucono-1,5-lactone 6-phosphate. beta-D-Glucose 6-phosphate + NADP+ <=> D-Glucono-1,5-lactone 6-phosphate + NADPH + H+ (R02736, EC 1.1.1.363, 1.1.1.49). Catalysed by glucose-6-phosphate 1-dehydrogenase: zwf (ABRG53_3175).
- D-Glucono-1,5-lactone 6-phosphate <=> 6-Phospho-D-gluconate. D-Glucono-1,5-lactone 6-phosphate + H2O <=> 6-Phospho-D-gluconate (R02035, EC 3.1.1.31). Catalysed by 6-phosphogluconolactonase: pgl (ABRG53_0799).
- 6-Phospho-D-gluconate <=> D-Ribulose 5-phosphate. 6-Phospho-D-gluconate + NADP+ <=> D-Ribulose 5-phosphate + CO2 + NADPH + H+ (R01528, EC 1.1.1.44). Catalysed by 6-phosphogluconate dehydrogenase: gnd (ABRG53_3446).
- 6-Phospho-D-gluconate <=> D-Ribulose 5-phosphate. 6-Phospho-D-gluconate + NAD+ <=> D-Ribulose 5-phosphate + CO2 + NADH + H+ (R10221, EC 1.1.1.343). Catalysed by 6-phosphogluconate dehydrogenase: gnd.
- beta-D-Glucose 6-phosphate <=> D-Glucono-1,5-lactone 6-phosphate. beta-D-Glucose 6-phosphate + NAD+ <=> D-Glucono-1,5-lactone 6-phosphate + NADH + H+ (R10907, EC 1.1.1.363). Catalysed by glucose-6-phosphate 1-dehydrogenase: zwf.
- alpha-D-Glucose 6-phosphate <=> beta-D-Fructose 6-phosphate (R02740, EC 5.3.1.9). Catalysed by glucose-6-phosphate isomerase: ABRG53_2960.
- alpha-D-Glucose 6-phosphate <=> D-Fructose 6-phosphate (R13199, EC 5.3.1.9). Catalysed by glucose-6-phosphate isomerase: ABRG53_2960.
- D-Glucose 1-phosphate <=> D-Glucose 6-phosphate (R08639, EC 5.4.2.2). Catalysed by phosphoglucomutase: pgm.
- D-Glucose 6-phosphate <=> D-Glucose. ATP + D-Glucose <=> ADP + D-Glucose 6-phosphate (R00299, EC 2.7.1.2). Catalysed by glucokinase: glk (ABRG53_1407).
- D-Glucose 6-phosphate <=> D-Fructose 6-phosphate (R00771, EC 5.3.1.9). Catalysed by glucose-6-phosphate isomerase: ABRG53_2960.
- 1D-myo-Inositol 3-phosphate <=> myo-Inositol. 1D-myo-Inositol 3-phosphate + H2O <=> myo-Inositol + Orthophosphate (R01187, EC 3.1.3.25). Catalysed by myo-inositol-1(or 4)-monophosphatase: ABRG53_2563, ABRG53_3697.
- Starch <=> D-Glucose 1-phosphate. Starch + Orthophosphate <=> Amylose + D-Glucose 1-phosphate (R02111, EC 2.4.1.1). Catalysed by glycogen phosphorylase: glgP (ABRG53_2119); 4-alpha-glucanotransferase: malQ (ABRG53_1878).
- Starch <=> Maltose + Dextrin. Starch <=> Dextrin + Maltose (R02112, EC 3.2.1.1). Catalysed by alpha-amylase: ABRG53_2944.
- Maltodextrin <=> Maltose. Maltodextrin + H2O <=> Maltose (R11262, EC 3.2.1.1). Catalysed by alpha-amylase: ABRG53_2944.
- L-Homoserine <=> O-Succinyl-L-homoserine. Succinyl-CoA + L-Homoserine <=> CoA + O-Succinyl-L-homoserine (R01777, EC 2.3.1.46). Catalysed by homoserine O-acetyltransferase/O-succinyltransferase: metX (ABRG53_0405).
- Succinate <=> Fumarate. Quinone + Succinate <=> Hydroquinone + Fumarate (R02164, EC 1.3.5.1). Catalysed by succinate dehydrogenase flavoprotein subunit: sdhA (ABRG53_3117); succinate dehydrogenase iron-sulfur subunit: sdhB (ABRG53_1403); succinate dehydrogenase cytochrome b subunit: ABRG53_1654.
- L-Threonine <=> 2-Oxobutanoate. L-Threonine <=> 2-Oxobutanoate + Ammonia (R00996, EC 4.3.1.19). Catalysed by threonine dehydratase: ilvA.
- (2'S)-Deoxymyxol 2'-alpha-L-fucoside <=> (3R,2'S)-Myxol 2'-alpha-L-fucoside (R07556, EC 1.14.13.-). Catalysed by beta-carotene hydroxylase: ABRG53_0921.
- (3R,2'S)-Myxol 2'-alpha-L-fucoside <=> (3S,2'S)-4-Ketomyxol 2'-alpha-L-fucoside. (3R,2'S)-Myxol 2'-alpha-L-fucoside + 2 Reduced acceptor + 2 Oxygen <=> (3S,2'S)-4-Ketomyxol 2'-alpha-L-fucoside + 2 Acceptor + 3 H2O (R07557, EC 1.14.99.64). Catalysed by beta-carotene/zeaxanthin 4-ketolase: ABRG53_3046.
- Geranyl diphosphate <=> all-trans-Nonaprenyl diphosphate. Geranyl diphosphate + 7 Isopentenyl diphosphate <=> all-trans-Nonaprenyl diphosphate + 7 Diphosphate (R09250, EC 2.5.1.84). Catalysed by all-trans-nonaprenyl-diphosphate synthase: ABRG53_3209.
- Links Echinenone and 3'-Hydroxyechinenone. Echinenone + 2 Reduced ferredoxin + H+ + Oxygen <=> 3'-Hydroxyechinenone + 2 Oxidized ferredoxin + H2O (R07561, EC 1.14.13.-). Catalysed by beta-carotene hydroxylase: ABRG53_0921.
- Links 3'-Hydroxyechinenone and Phoenicoxanthin. 3'-Hydroxyechinenone + 2 Reduced acceptor + 2 Oxygen <=> Phoenicoxanthin + 2 Acceptor + 3 H2O (R07566, EC 1.14.99.64). Catalysed by beta-carotene/zeaxanthin 4-ketolase: ABRG53_3046.
- Adonixanthin <=> Astaxanthin. Adonixanthin + 2 Reduced acceptor + 2 Oxygen <=> Astaxanthin + 2 Acceptor + 3 H2O (R07573, EC 1.14.99.64). Catalysed by beta-carotene/zeaxanthin 4-ketolase: ABRG53_3046.
- 3-Hydroxyechinenone <=> Phoenicoxanthin. 3-Hydroxyechinenone + 2 Reduced acceptor + 2 Oxygen <=> Phoenicoxanthin + 2 Acceptor + 3 H2O (R07567, EC 1.14.99.63). Catalysed by beta-carotene/zeaxanthin 4-ketolase: ABRG53_3046.
- Zeaxanthin <=> Adonixanthin. Zeaxanthin + 2 Reduced acceptor + 2 Oxygen <=> Adonixanthin + 2 Acceptor + 3 H2O (R07571, EC 1.14.99.64). Catalysed by beta-carotene/zeaxanthin 4-ketolase: ABRG53_3046.
- Zeaxanthin <=> Zeaxanthin diglucoside. Zeaxanthin + 2 UDP-glucose <=> Zeaxanthin diglucoside + 2 UDP (R07574, EC 2.4.1.276). Catalysed by zeaxanthin glucosyltransferase: ABRG53_3453.
- Links beta-Cryptoxanthin and 3'-Hydroxyechinenone. beta-Cryptoxanthin + 2 Reduced acceptor + 2 Oxygen <=> 3'-Hydroxyechinenone + 2 Acceptor + 3 H2O (R07564, EC 1.14.99.63). Catalysed by beta-carotene/zeaxanthin 4-ketolase: ABRG53_3046.
- beta-Cryptoxanthin <=> 3-Hydroxyechinenone. beta-Cryptoxanthin + 2 Reduced acceptor + 2 Oxygen <=> 3-Hydroxyechinenone + 2 Acceptor + 3 H2O (R07565, EC 1.14.99.64). Catalysed by beta-carotene/zeaxanthin 4-ketolase: ABRG53_3046.
- Penicillin <=> Penicilloic acid. Penicillin + H2O <=> Penicilloic acid (R06363, EC 3.5.2.6). Catalysed by beta-lactamase class A: ABRG53_0350.
- Fe-coproporphyrin III <=> Coproporphyrin III. Fe-coproporphyrin III + 2 H+ <=> Coproporphyrin III + Fe2+ (R11329, EC 4.99.1.9). Catalysed by protoporphyrin/coproporphyrin ferrochelatase: hemH.
- Aminofructose 6-phosphate <=> Iminoerythrose 4-phosphate. Aminofructose 6-phosphate + D-Ribose 5-phosphate <=> Iminoerythrose 4-phosphate + Sedoheptulose 7-phosphate (R06590, EC 2.2.1.1). Catalysed by transketolase: tktA.
- AMP <=> ADP. ATP + AMP <=> 2 ADP (R00127, EC 2.7.4.3). Catalysed by adenylate kinase: ABRG53_0255, ABRG53_0769.
- IMP <=> 1-(5'-Phosphoribosyl)-5-formamido-4-imidazolecarboxamide. IMP + H2O <=> 1-(5'-Phosphoribosyl)-5-formamido-4-imidazolecarboxamide (R01127, EC 3.5.4.10). Catalysed by phosphoribosylaminoimidazolecarboxamide formyltransferase / IMP cyclohydrolase: purH (ABRG53_1955).
- IMP <=> Xanthosine 5'-phosphate. IMP + NAD+ + H2O <=> Xanthosine 5'-phosphate + NADH + H+ (R01130, EC 1.1.1.205). Catalysed by IMP dehydrogenase: guaB (ABRG53_3008).
- Xanthosine 5'-phosphate <=> Xanthosine. Xanthosine 5'-phosphate + H2O <=> Xanthosine + Orthophosphate (R02719, EC 3.1.3.5). Catalysed by 5'/3'-nucleotidase: surE (ABRG53_0825), surE (ABRG53_2859); 5'-nucleotidase / UDP-sugar diphosphatase: ABRG53_4298.
- L-Asparagine <=> L-Aspartate. L-Asparagine + H2O <=> L-Aspartate + Ammonia (R00485, EC 3.5.1.1). Catalysed by L-asparaginase: ABRG53_1355; L-asparaginase / beta-aspartyl-peptidase: ABRG53_1164.
- Sulfate <=> Adenylyl sulfate. ATP + Sulfate <=> Diphosphate + Adenylyl sulfate (R00529, EC 2.7.7.4). Catalysed by sulfate adenylyltransferase: sat (ABRG53_0289).
- L-Asparagine <=> L-Aspartate. ATP + L-Aspartate + L-Glutamine + H2O <=> AMP + Diphosphate + L-Asparagine + L-Glutamate (R00578, EC 6.3.5.4). Catalysed by asparagine synthase (glutamine-hydrolysing): asnB (ABRG53_0481), asnB (ABRG53_0488).
- Ethanol <=> Acetaldehyde. Ethanol + NAD+ <=> Acetaldehyde + NADH + H+ (R00754, EC 1.1.1.1). Catalysed by S-(hydroxymethyl)glutathione dehydrogenase / alcohol dehydrogenase: ABRG53_0033; acetaldehyde dehydrogenase / alcohol dehydrogenase: ABRG53_3971.
- 5-Phosphoribosylamine <=> 5-Phospho-alpha-D-ribose 1-diphosphate. 5-Phosphoribosylamine + Diphosphate + L-Glutamate <=> L-Glutamine + 5-Phospho-alpha-D-ribose 1-diphosphate + H2O (R01072, EC 2.4.2.14). Catalysed by amidophosphoribosyltransferase: purF (ABRG53_1985).
- L-Leucine <=> 4-Methyl-2-oxopentanoate. L-Leucine + 2-Oxoglutarate <=> 4-Methyl-2-oxopentanoate + L-Glutamate (R01090, EC 2.6.1.42). Catalysed by branched-chain amino acid aminotransferase: ilvE.
- beta-D-Glucose <=> beta-D-Glucose 6-phosphate. ATP + beta-D-Glucose <=> ADP + beta-D-Glucose 6-phosphate (R01600, EC 2.7.1.2). Catalysed by glucokinase: glk.
- beta-D-Glucose <=> beta-D-Glucose 6-phosphate. Polyphosphate + beta-D-Glucose <=> Polyphosphate + beta-D-Glucose 6-phosphate (R02187, EC 2.7.1.63). Catalysed by polyphosphate glucokinase: ppgK (ABRG53_1366).
- alpha-D-Glucose <=> alpha-D-Glucose 6-phosphate. ATP + alpha-D-Glucose <=> ADP + alpha-D-Glucose 6-phosphate (R01786, EC 2.7.1.2). Catalysed by glucokinase: glk.
- alpha-D-Glucose <=> alpha-D-Glucose 6-phosphate. Polyphosphate + alpha-D-Glucose <=> Polyphosphate + alpha-D-Glucose 6-phosphate (R02189, EC 2.7.1.63). Catalysed by polyphosphate glucokinase: ppgK.
- N-Acetylornithine <=> N-Acetyl-L-glutamate 5-semialdehyde. N-Acetylornithine + 2-Oxoglutarate <=> N-Acetyl-L-glutamate 5-semialdehyde + L-Glutamate (R02283, EC 2.6.1.11). Catalysed by acetylornithine/N-succinyldiaminopimelate aminotransferase: ABRG53_2467.
- Bilirubin <=> Biliverdin. Bilirubin + NAD+ <=> Biliverdin + NADH + H+ (R02391, EC 1.3.1.24). Catalysed by biliverdin reductase: ABRG53_1076.
- Bilirubin <=> Biliverdin. Bilirubin + NADP+ <=> Biliverdin + NADPH + H+ (R02393, EC 1.3.1.24). Catalysed by biliverdin reductase: ABRG53_1076.
- Prunasin <=> Mandelonitrile. Prunasin + H2O <=> Mandelonitrile + D-Glucose (R02558, EC 3.2.1.21). Catalysed by beta-glucosidase: bgl.
- Prunasin <=> Amygdalin. Prunasin + D-Glucose <=> Amygdalin + H2O (R02985, EC 3.2.1.21). Catalysed by beta-glucosidase: bgl.
- 5-Phosphoribosylamine <=> 5'-Phosphoribosylglycinamide. ATP + 5-Phosphoribosylamine + Glycine <=> ADP + Orthophosphate + 5'-Phosphoribosylglycinamide (R04144, EC 6.3.4.13). Catalysed by phosphoribosylamine---glycine ligase: purD (ABRG53_1623).
- 5'-Phosphoribosylglycinamide <=> 5'-Phosphoribosyl-N-formylglycinamide. 10-Formyltetrahydrofolate + 5'-Phosphoribosylglycinamide <=> Tetrahydrofolate + 5'-Phosphoribosyl-N-formylglycinamide (R04325, EC 2.1.2.2). Catalysed by phosphoribosylglycinamide formyltransferase 1: purN (ABRG53_4217).
- 5'-Phosphoribosyl-N-formylglycinamide <=> 2-(Formamido)-N1-(5'-phosphoribosyl)acetamidine. ATP + 5'-Phosphoribosyl-N-formylglycinamide + L-Glutamine + H2O <=> ADP + Orthophosphate + 2-(Formamido)-N1-(5'-phosphoribosyl)acetamidine + L-Glutamate (R04463, EC 6.3.5.3). Catalysed by phosphoribosylformylglycinamidine synthase subunit PurS: purS (ABRG53_2892); phosphoribosylformylglycinamidine synthase subunit PurQ / glutaminase: purQ; phosphoribosylformylglycinamidine synthase subunit PurL: purL (ABRG53_0293).
- 2-(Formamido)-N1-(5'-phosphoribosyl)acetamidine <=> Aminoimidazole ribotide. ATP + 2-(Formamido)-N1-(5'-phosphoribosyl)acetamidine <=> ADP + Orthophosphate + Aminoimidazole ribotide (R04208, EC 6.3.3.1). Catalysed by phosphoribosylformylglycinamidine cyclo-ligase: purM (ABRG53_4082).
- Aminoimidazole ribotide <=> 5-Carboxyamino-1-(5-phospho-D-ribosyl)imidazole. ATP + Aminoimidazole ribotide + HCO3- <=> ADP + Orthophosphate + 5-Carboxyamino-1-(5-phospho-D-ribosyl)imidazole (R07404, EC 6.3.4.18). Catalysed by 5-(carboxyamino)imidazole ribonucleotide synthase: purK (ABRG53_3640).
- 5-Carboxyamino-1-(5-phospho-D-ribosyl)imidazole <=> 1-(5-Phospho-D-ribosyl)-5-amino-4-imidazolecarboxylate (R07405, EC 5.4.99.18). Catalysed by 5-(carboxyamino)imidazole ribonucleotide mutase: purE (ABRG53_2995).
- 1-(5-Phospho-D-ribosyl)-5-amino-4-imidazolecarboxylate <=> 1-(5'-Phosphoribosyl)-5-amino-4-(N-succinocarboxamide)-imidazole. ATP + 1-(5-Phospho-D-ribosyl)-5-amino-4-imidazolecarboxylate + L-Aspartate <=> ADP + Orthophosphate + 1-(5'-Phosphoribosyl)-5-amino-4-(N-succinocarboxamide)-imidazole (R04591, EC 6.3.2.6). Catalysed by phosphoribosylaminoimidazole-succinocarboxamide synthase: purC (ABRG53_1342).
- 1-(5'-Phosphoribosyl)-5-amino-4-(N-succinocarboxamide)-imidazole <=> 1-(5'-Phosphoribosyl)-5-amino-4-imidazolecarboxamide. 1-(5'-Phosphoribosyl)-5-amino-4-(N-succinocarboxamide)-imidazole <=> Fumarate + 1-(5'-Phosphoribosyl)-5-amino-4-imidazolecarboxamide (R04559, EC 4.3.2.2). Catalysed by adenylosuccinate lyase: purB (ABRG53_3596).
- 1-(5'-Phosphoribosyl)-5-amino-4-imidazolecarboxamide <=> 1-(5'-Phosphoribosyl)-5-formamido-4-imidazolecarboxamide. 10-Formyltetrahydrofolate + 1-(5'-Phosphoribosyl)-5-amino-4-imidazolecarboxamide <=> Tetrahydrofolate + 1-(5'-Phosphoribosyl)-5-formamido-4-imidazolecarboxamide (R04560, EC 2.1.2.3). Catalysed by phosphoribosylaminoimidazolecarboxamide formyltransferase / IMP cyclohydrolase: purH.
- 5'-Phosphoribosylglycinamide <=> 5'-Phosphoribosyl-N-formylglycinamide. Formate + ATP + 5'-Phosphoribosylglycinamide <=> ADP + Orthophosphate + 5'-Phosphoribosyl-N-formylglycinamide (R06974, EC 6.3.1.21). Catalysed by phosphoribosylglycinamide formyltransferase 2: purT (ABRG53_d102).
- Chlorophyllide <=> Protochlorophyllide. Chlorophyllide + NADP+ <=> Protochlorophyllide + NADPH + H+ (R03845, EC 1.3.1.33). Catalysed by protochlorophyllide reductase: por (ABRG53_0083).
- Chlorophyllide <=> Protochlorophyllide. Chlorophyllide + Oxidized ferredoxin + 2 ADP + 2 Orthophosphate <=> Protochlorophyllide + Reduced ferredoxin + 2 ATP + 2 H2O (R06282, EC 1.3.7.7). Catalysed by light-independent protochlorophyllide reductase subunit L: chlL (ABRG53_3412); light-independent protochlorophyllide reductase subunit N: chlN (ABRG53_3414); light-independent protochlorophyllide reductase subunit B: chlB (ABRG53_3413).
- Chlorophyllide <=> Chlorophyll a. Chlorophyllide + Phytyl diphosphate <=> Chlorophyll a + Diphosphate (R06284, EC 2.5.1.62). Catalysed by chlorophyll/bacteriochlorophyll a synthase: chlG (ABRG53_2590).
- Chlorophyllide b <=> Chlorophyll b. Chlorophyllide b + Phytyl diphosphate <=> Chlorophyll b + Diphosphate (R09067, EC 2.5.1.62). Catalysed by chlorophyll/bacteriochlorophyll a synthase: chlG.
- Bacteriochlorophyllide a <=> Geranylgeranyl bacteriochlorophyllide a. Geranylgeranyl diphosphate + Bacteriochlorophyllide a <=> Geranylgeranyl bacteriochlorophyllide a + Diphosphate (R11514, EC 2.5.1.133). Catalysed by chlorophyll/bacteriochlorophyll a synthase: chlG.
- Divinyl chlorophyllide a <=> Divinylprotochlorophyllide. Divinyl chlorophyllide a + NADP+ <=> Divinylprotochlorophyllide + NADPH + H+ (R06286, EC 1.3.1.33). Catalysed by protochlorophyllide reductase: por.
- dTDP-6-deoxy-beta-L-talose <=> dTDP-L-rhamnose (R10279, EC 5.1.3.25). Catalysed by dTDP-L-rhamnose 4-epimerase: ABRG53_2039.
- Bacteriochlorophyll a <=> Geranylgeranyl bacteriochlorophyllide a. Bacteriochlorophyll a + 3 NADP+ <=> Geranylgeranyl bacteriochlorophyllide a + 3 NADPH + 3 H+ (R11226, EC 1.3.1.111). Catalysed by geranylgeranyl diphosphate/geranylgeranyl-bacteriochlorophyllide a reductase: chlP.
- UDP-glucose <=> D-Glucose 1-phosphate. UTP + D-Glucose 1-phosphate <=> Diphosphate + UDP-glucose (R00289, EC 2.7.7.9). Catalysed by UTP---glucose-1-phosphate uridylyltransferase: ABRG53_0754.
- D-Fructose <=> D-Fructose 6-phosphate. ATP + D-Fructose <=> ADP + D-Fructose 6-phosphate (R00760, EC 2.7.1.4). Catalysed by fructokinase: pfkB (ABRG53_4111).
- Links UDP-glucose and UDP-6-sulfoquinovose. UDP-glucose + Sulfite <=> UDP-6-sulfoquinovose + H2O (R05775, EC 3.13.1.1). Catalysed by UDP-sulfoquinovose synthase: sqdB (ABRG53_3394).
- Prephytoene diphosphate <=> all-trans-Phytoene + Diphosphate (R07270, EC 2.5.1.32). Catalysed by 15-cis-phytoene synthase: ABRG53_3626.
- Enzyme N6-(dihydrolipoyl)lysine + NAD+ <=> Enzyme N6-(lipoyl)lysine + NADH + H+ (R07618, EC 1.8.1.4). Catalysed by dihydrolipoyl dehydrogenase: ABRG53_2687.

[Other genes on the map]
- plsX (ABRG53_0434): fatty acid/phospholipid synthesis protein [K03621; EC 2.3.1.274]
- ABRG53_0963: nitrilase/cyanide hydratase and apolipoprotein N-acyltransferase [K12251; EC 3.5.1.53]

Name of this pathway: Biosynthesis of secondary metabolites - Pseudanabaena sp. ABRG5-3
KEGG pathway pser01110

[Modules complete in this genome]
- Lysine biosynthesis, DAP aminotransferase pathway, aspartate => lysine (M00527)
- Valine/isoleucine biosynthesis, pyruvate => valine / 2-oxobutanoate => isoleucine (M00019)
- Cysteine biosynthesis, serine => cysteine (M00021)
- Tryptophan biosynthesis, chorismate => tryptophan (M00023)
- C10-C20 isoprenoid biosynthesis, bacteria (M00364)
- Threonine biosynthesis, aspartate => homoserine => threonine (M00018)
- Heme biosynthesis, plants and bacteria, glutamate => heme (M00121)
- C5 isoprenoid biosynthesis, non-mevalonate pathway (M00096)
- Lycopene biosynthesis, geranylgeranyl-PP => lycopene (M00097)
- Leucine biosynthesis, 2-oxoisovalerate => 2-oxoisocaproate (M00432)
- dTDP-L-Rha biosynthesis, Glc-1P => dTDP-L-Rha (M00793)
- Ornithine-ammonia cycle (M00978)
- Zeaxanthin biosynthesis, lycopene => beta-carotene => zeaxanthin (M01045)
